HCN detoxification in an organism or community that the file does not name
Subsystem of Model Exported from COBRA Toolbox (emilpaulitz/PCM), a genome-scale metabolic model of an organism or community that the file does not name. It holds 4 reactions.

reaction | equation | compartment | EC | gene rule | PMID
R01267: L-asparagine hydro-lyase (3-cyanoalanine-forming) | H2O, water + 3-Cyano-L-alanine + 0.448082 prot_standard -> L-Asparagine | chloroplast | 3.5.5.4, 4.2.1.65 | - | -
R03524: L-cysteine hydrogen-sulfide-lyase (adding HCN) | Cysteine + Hydrogen cyanide + 0.448082 prot_standard -> H+, proton + 3-Cyano-L-alanine + Hydrosulfide | chloroplast | 4.4.1.9 | - | -
R03524_REV: L-cysteine hydrogen-sulfide-lyase (adding HCN) (reversible) | H+, proton + 3-Cyano-L-alanine + Hydrosulfide + 0.448082 prot_standard -> Cysteine + Hydrogen cyanide | chloroplast | 4.4.1.9 | - | -
Boundary reactions, chloroplast, leaves the system: Hydrogen cyanide.